Published model iSB619: Aromatic Compounds Degradation, Nicotinic acid pathway
Organism: Staphylococcus aureus subsp. aureus N315
1 reaction and 1 gene.
The model file names no subsystems; reactions are grouped by the subsystem or pathway that their identifiers have in BiGG, VMH, KEGG or MetaCyc, so a group may be only a fragment of its pathway.

- H2O + Maleamate -> Maleate + Ammonium in the cytosol. Pyrazinamidase (EC 3.5.1.107), encoded by SA1734.